# Purine metabolism - Geobacillus sp. Y412MC61
KEGG pathway gyc00230
Organism: Geobacillus sp. Y412MC61 (Prokaryotes > Bacteria > Bacilli > Geobacillus)
Genes are placed on KEGG's reference pathway by orthology. The organism may not use every step.
Class: Metabolism > Nucleotide metabolism

[De novo purine biosynthesis, PRPP + glutamine => IMP (module M00048, complete in this genome)]
1. 5-Phospho-alpha-D-ribose 1-diphosphate + L-Glutamine => 5-Phosphoribosylamine. 5-Phosphoribosylamine + Diphosphate + L-Glutamate <=> L-Glutamine + 5-Phospho-alpha-D-ribose 1-diphosphate + H2O (R01072, EC 2.4.2.14). Catalysed by amidophosphoribosyltransferase: GYMC61_1136.
2. 5-Phosphoribosylamine => 5'-Phosphoribosylglycinamide. ATP + 5-Phosphoribosylamine + Glycine <=> ADP + Orthophosphate + 5'-Phosphoribosylglycinamide (R04144, EC 6.3.4.13). Catalysed by phosphoribosylamine---glycine ligase: GYMC61_1140.
3. 5'-Phosphoribosylglycinamide => 5'-Phosphoribosyl-N-formylglycinamide. 10-Formyltetrahydrofolate + 5'-Phosphoribosylglycinamide <=> Tetrahydrofolate + 5'-Phosphoribosyl-N-formylglycinamide (R04325, EC 2.1.2.2). Catalysed by phosphoribosylglycinamide formyltransferase 1: GYMC61_1138.
4. 5'-Phosphoribosyl-N-formylglycinamide => 2-(Formamido)-N1-(5'-phosphoribosyl)acetamidine. ATP + 5'-Phosphoribosyl-N-formylglycinamide + L-Glutamine + H2O <=> ADP + Orthophosphate + 2-(Formamido)-N1-(5'-phosphoribosyl)acetamidine + L-Glutamate (R04463, EC 6.3.5.3). Catalysed by phosphoribosylformylglycinamidine synthase subunit PurS: GYMC61_1133; phosphoribosylformylglycinamidine synthase subunit PurQ / glutaminase: GYMC61_1134; phosphoribosylformylglycinamidine synthase subunit PurL: GYMC61_1135.
5. 2-(Formamido)-N1-(5'-phosphoribosyl)acetamidine => Aminoimidazole ribotide. ATP + 2-(Formamido)-N1-(5'-phosphoribosyl)acetamidine <=> ADP + Orthophosphate + Aminoimidazole ribotide (R04208, EC 6.3.3.1). Catalysed by phosphoribosylformylglycinamidine cyclo-ligase: GYMC61_1137.
6. Aminoimidazole ribotide => 5-Carboxyamino-1-(5-phospho-D-ribosyl)imidazole. ATP + Aminoimidazole ribotide + HCO3- <=> ADP + Orthophosphate + 5-Carboxyamino-1-(5-phospho-D-ribosyl)imidazole (R07404, EC 6.3.4.18). Catalysed by 5-(carboxyamino)imidazole ribonucleotide synthase: GYMC61_1130.
7. 5-Carboxyamino-1-(5-phospho-D-ribosyl)imidazole <=> 1-(5-Phospho-D-ribosyl)-5-amino-4-imidazolecarboxylate (R07405, EC 5.4.99.18). Catalysed by 5-(carboxyamino)imidazole ribonucleotide mutase: GYMC61_1129.
8. 1-(5-Phospho-D-ribosyl)-5-amino-4-imidazolecarboxylate <=> 1-(5'-Phosphoribosyl)-5-amino-4-(N-succinocarboxamide)-imidazole. ATP + 1-(5-Phospho-D-ribosyl)-5-amino-4-imidazolecarboxylate + L-Aspartate <=> ADP + Orthophosphate + 1-(5'-Phosphoribosyl)-5-amino-4-(N-succinocarboxamide)-imidazole (R04591, EC 6.3.2.6). Catalysed by phosphoribosylaminoimidazole-succinocarboxamide synthase: GYMC61_1132.
9. 1-(5'-Phosphoribosyl)-5-amino-4-(N-succinocarboxamide)-imidazole <=> 1-(5'-Phosphoribosyl)-5-amino-4-imidazolecarboxamide. 1-(5'-Phosphoribosyl)-5-amino-4-(N-succinocarboxamide)-imidazole <=> Fumarate + 1-(5'-Phosphoribosyl)-5-amino-4-imidazolecarboxamide (R04559, EC 4.3.2.2). Catalysed by adenylosuccinate lyase: GYMC61_1131.
10. 1-(5'-Phosphoribosyl)-5-amino-4-imidazolecarboxamide => 1-(5'-Phosphoribosyl)-5-formamido-4-imidazolecarboxamide. 10-Formyltetrahydrofolate + 1-(5'-Phosphoribosyl)-5-amino-4-imidazolecarboxamide <=> Tetrahydrofolate + 1-(5'-Phosphoribosyl)-5-formamido-4-imidazolecarboxamide (R04560, EC 2.1.2.3). Catalysed by phosphoribosylaminoimidazolecarboxamide formyltransferase / IMP cyclohydrolase: GYMC61_1139.
11. 1-(5'-Phosphoribosyl)-5-formamido-4-imidazolecarboxamide <=> IMP. IMP + H2O <=> 1-(5'-Phosphoribosyl)-5-formamido-4-imidazolecarboxamide (R01127, EC 3.5.4.10). Catalysed by phosphoribosylaminoimidazolecarboxamide formyltransferase / IMP cyclohydrolase: GYMC61_1139.

[Guanine ribonucleotide biosynthesis, IMP => GDP,GTP (module M00050, complete in this genome)]
1. IMP => Xanthosine 5'-phosphate. IMP + NAD+ + H2O <=> Xanthosine 5'-phosphate + NADH + H+ (R01130, EC 1.1.1.205). Catalysed by IMP dehydrogenase: GYMC61_0009.
2. Xanthosine 5'-phosphate => GMP. ATP + Xanthosine 5'-phosphate + Ammonia <=> AMP + Diphosphate + GMP (R01230, EC 6.3.5.2). Catalysed by GMP synthase (glutamine-hydrolysing): GYMC61_1116. Alternatively: ATP + Xanthosine 5'-phosphate + L-Glutamine + H2O <=> AMP + Diphosphate + GMP + L-Glutamate (R01231, EC 6.3.5.2). Catalysed by GMP synthase (glutamine-hydrolysing): GYMC61_1116.
3. GMP <=> GDP. ATP + GMP <=> ADP + GDP (R00332, EC 2.7.4.8). Catalysed by guanylate kinase: GYMC61_1948.
4. GDP <=> GTP. ATP + GDP <=> ADP + GTP (R00330, EC 2.7.4.6). Catalysed by nucleoside-diphosphate kinase: GYMC61_0471.

[Adenine ribonucleotide biosynthesis, IMP => ADP,ATP (module M00049, complete in this genome)]
1. IMP => N6-(1,2-Dicarboxyethyl)-AMP. GTP + IMP + L-Aspartate <=> GDP + Orthophosphate + N6-(1,2-Dicarboxyethyl)-AMP (R01135, EC 6.3.4.4). Catalysed by adenylosuccinate synthase: GYMC61_3539.
2. N6-(1,2-Dicarboxyethyl)-AMP => AMP. N6-(1,2-Dicarboxyethyl)-AMP <=> Fumarate + AMP (R01083, EC 4.3.2.2). Catalysed by adenylosuccinate lyase: GYMC61_1131.
3. AMP <=> ADP. ATP + AMP <=> 2 ADP (R00127, EC 2.7.4.3). Catalysed by adenylate kinase: GYMC61_0128.
4. ADP <=> ATP. ATP + NDP <=> ADP + Nucleoside triphosphate (R00331, EC 2.7.4.6). Catalysed by nucleoside-diphosphate kinase: GYMC61_0471.

[Deoxyribonucleotide biosynthesis, ADP/GDP/CDP/UDP => dATP/dGTP/dCTP/dUTP (module M00053, complete in this genome)]
1. ADP => dADP. dADP + Thioredoxin disulfide + H2O <=> Thioredoxin + ADP (R02017, EC 1.17.4.1). Catalysed by ribonucleoside-diphosphate reductase alpha chain: GYMC61_1699; ribonucleoside-diphosphate reductase beta chain: GYMC61_0745, GYMC61_1700.
2. dADP <=> dATP. ATP + dADP <=> ADP + dATP (R01137, EC 2.7.4.6). Catalysed by nucleoside-diphosphate kinase: GYMC61_0471.
3. New starting compound: GDP => dGDP. dGDP + Thioredoxin disulfide + H2O <=> GDP + Thioredoxin (R02019, EC 1.17.4.1). Catalysed by ribonucleoside-diphosphate reductase alpha chain: GYMC61_1699; ribonucleoside-diphosphate reductase beta chain: GYMC61_0745, GYMC61_1700.
4. dGDP <=> dGTP. ATP + dGDP <=> ADP + dGTP (R01857, EC 2.7.4.6). Catalysed by nucleoside-diphosphate kinase: GYMC61_0471.
5. New starting compound: CDP => dCDP. dCDP + Thioredoxin disulfide + H2O <=> Thioredoxin + CDP (R02024, EC 1.17.4.1). Catalysed by ribonucleoside-diphosphate reductase alpha chain: GYMC61_1699; ribonucleoside-diphosphate reductase beta chain: GYMC61_0745, GYMC61_1700.
6. dCDP => dCTP. ATP + dCDP <=> ADP + dCTP (R02326, EC 2.7.4.6). Catalysed by nucleoside-diphosphate kinase: GYMC61_0471.
7. New starting compound: UDP => dUDP. dUDP + Thioredoxin disulfide + H2O <=> Thioredoxin + UDP (R02018, EC 1.17.4.1). Catalysed by ribonucleoside-diphosphate reductase alpha chain: GYMC61_1699; ribonucleoside-diphosphate reductase beta chain: GYMC61_0745, GYMC61_1700.
8. dUDP => dUTP. ATP + dUDP <=> ADP + dUTP (R02331, EC 2.7.4.6). Catalysed by nucleoside-diphosphate kinase: GYMC61_0471.

[Further reactions]
  Adenosine => Inosine. Adenosine + H2O <=> Inosine + Ammonia (R01560, EC 3.5.4.4). Catalysed by purine-nucleoside/S-methyl-5'-thioadenosine phosphorylase / adenosine deaminase: GYMC61_1903.
  Inosine <=> Hypoxanthine. Inosine + Orthophosphate <=> Hypoxanthine + alpha-D-Ribose 1-phosphate (R01863, EC 2.4.2.1). Catalysed by purine-nucleoside phosphorylase: GYMC61_0369; purine-nucleoside phosphorylase: GYMC61_2420; purine-nucleoside/S-methyl-5'-thioadenosine phosphorylase / adenosine deaminase: GYMC61_1903.
  Guanosine <=> Guanine. Guanosine + Orthophosphate <=> Guanine + alpha-D-Ribose 1-phosphate (R02147, EC 2.4.2.1). Catalysed by purine-nucleoside phosphorylase: GYMC61_0369; purine-nucleoside phosphorylase: GYMC61_2420; purine-nucleoside/S-methyl-5'-thioadenosine phosphorylase / adenosine deaminase: GYMC61_1903.
  D-Ribose 5-phosphate => 5-Phospho-alpha-D-ribose 1-diphosphate. ATP + D-Ribose 5-phosphate <=> AMP + 5-Phospho-alpha-D-ribose 1-diphosphate (R01049, EC 2.7.6.1). Catalysed by ribose-phosphate pyrophosphokinase: GYMC61_0044.
  1-(5'-Phosphoribosyl)-5-amino-4-imidazolecarboxamide <=> 5-Amino-4-imidazolecarboxyamide. 1-(5'-Phosphoribosyl)-5-amino-4-imidazolecarboxamide + Diphosphate <=> 5-Amino-4-imidazolecarboxyamide + 5-Phospho-alpha-D-ribose 1-diphosphate (R04378, EC 2.4.2.7). Catalysed by adenine phosphoribosyltransferase: GYMC61_0938.
  Adenine => Hypoxanthine. Adenine + H2O <=> Hypoxanthine + Ammonia (R01244, EC 3.5.4.2). Catalysed by adenine deaminase: GYMC61_1142, GYMC61_2826, GYMC61_2923.
  Hypoxanthine => IMP. IMP + Diphosphate <=> Hypoxanthine + 5-Phospho-alpha-D-ribose 1-diphosphate (R01132, EC 2.4.2.8). Catalysed by hypoxanthine phosphoribosyltransferase: GYMC61_0061.
  Adenine <=> Deoxyadenosine. Deoxyadenosine + Orthophosphate <=> Adenine + 2-Deoxy-D-ribose 1-phosphate (R02557, EC 2.4.2.1). Catalysed by purine-nucleoside phosphorylase: GYMC61_0369; purine-nucleoside phosphorylase: GYMC61_2420.
  dAMP <=> dADP. ATP + dAMP <=> ADP + dADP (R01547, EC 2.7.4.3). Catalysed by adenylate kinase: GYMC61_0128.
  Deoxyinosine <=> Hypoxanthine. Deoxyinosine + Orthophosphate <=> Hypoxanthine + 2-Deoxy-D-ribose 1-phosphate (R02748, EC 2.4.2.1). Catalysed by purine-nucleoside phosphorylase: GYMC61_0369; purine-nucleoside phosphorylase: GYMC61_2420.
  AMP <=> Adenine. AMP + Diphosphate <=> Adenine + 5-Phospho-alpha-D-ribose 1-diphosphate (R00190, EC 2.4.2.7). Catalysed by adenine phosphoribosyltransferase: GYMC61_0938.
  Adenosine <=> Adenine. Adenosine + Orthophosphate <=> Adenine + alpha-D-Ribose 1-phosphate (R01561, EC 2.4.2.1). Catalysed by purine-nucleoside phosphorylase: GYMC61_0369; purine-nucleoside phosphorylase: GYMC61_2420; purine-nucleoside/S-methyl-5'-thioadenosine phosphorylase / adenosine deaminase: GYMC61_1903.
  Xanthine => Xanthosine 5'-phosphate. Xanthosine 5'-phosphate + Diphosphate <=> Xanthine + 5-Phospho-alpha-D-ribose 1-diphosphate (R02142, EC 2.4.2.22, 2.4.2.8). Catalysed by hypoxanthine phosphoribosyltransferase: GYMC61_0061; xanthine phosphoribosyltransferase: GYMC61_2387.
  Xanthosine <=> Xanthine. Xanthosine + Orthophosphate <=> Xanthine + alpha-D-Ribose 1-phosphate (R02297, EC 2.4.2.1). Catalysed by purine-nucleoside phosphorylase: GYMC61_0369; purine-nucleoside phosphorylase: GYMC61_2420.
  Urea => HCO3- + Ammonia. Urea + 2 H2O <=> HCO3- + 2 Ammonia (R13420, EC 3.5.1.5). Catalysed by urease subunit alpha: GYMC61_2771; urease subunit beta: GYMC61_2772; urease subunit gamma: GYMC61_2773.
  P1,P4-Bis(5'-adenosyl)tetraphosphate => ADP. P1,P4-Bis(5'-adenosyl)tetraphosphate + H2O <=> 2 ADP (R00125, EC 3.6.1.41). Catalysed by bis(5'-nucleosyl)-tetraphosphatase (symmetrical): GYMC61_0996.
  Guanine => GMP. GMP + Diphosphate <=> Guanine + 5-Phospho-alpha-D-ribose 1-diphosphate (R01229, EC 2.4.2.22, 2.4.2.8). Catalysed by hypoxanthine phosphoribosyltransferase: GYMC61_0061; xanthine phosphoribosyltransferase: GYMC61_2387.
  dGTP => dGMP. dGTP + H2O <=> dGMP + Diphosphate (R01855, EC 3.6.1.-). Catalysed by XTP/dITP diphosphohydrolase: GYMC61_0851.
  dGMP <=> dGDP. ATP + dGMP <=> ADP + dGDP (R02090, EC 2.7.4.8). Catalysed by guanylate kinase: GYMC61_1948.
  N6-Succino-2-amino-2'-deoxyadenylate => dZMP. N6-Succino-2-amino-2'-deoxyadenylate <=> dZMP + Fumarate (R12851, EC 4.3.2.2). Catalysed by adenylosuccinate lyase: GYMC61_1131.
  dZMP => dZDP. dZMP + ATP <=> dZDP + ADP (R12852, EC 2.7.4.8). Catalysed by guanylate kinase: GYMC61_1948.
  dZDP => dZTP. dZDP + ATP <=> dZTP + ADP (R12853, EC 2.7.4.6). Catalysed by nucleoside-diphosphate kinase: GYMC61_0471.
  Deoxyguanosine <=> Guanine. Deoxyguanosine + Orthophosphate <=> Guanine + 2-Deoxy-D-ribose 1-phosphate (R01969, EC 2.4.2.1). Catalysed by purine-nucleoside phosphorylase: GYMC61_0369; purine-nucleoside phosphorylase: GYMC61_2420.
  GTP => Guanosine 3'-diphosphate 5'-triphosphate. ATP + GTP <=> AMP + Guanosine 3'-diphosphate 5'-triphosphate (R00429, EC 2.7.6.5). Catalysed by GTP diphosphokinase / guanosine-3',5'-bis(diphosphate) 3'-diphosphatase: GYMC61_0939; GTP pyrophosphokinase: GYMC61_1630.
  Guanosine 3',5'-bis(diphosphate) <=> GDP. Guanosine 3',5'-bis(diphosphate) + H2O <=> GDP + Diphosphate (R00336, EC 3.1.7.2). Catalysed by GTP diphosphokinase / guanosine-3',5'-bis(diphosphate) 3'-diphosphatase: GYMC61_0939.
  ITP => IDP. ITP + H2O <=> IDP + Orthophosphate (R00719, EC 3.6.1.73). Catalysed by inosine/xanthosine triphosphatase: GYMC61_0688.
  IDP <=> ITP. ATP + IDP <=> ADP + ITP (R00722, EC 2.7.4.6). Catalysed by nucleoside-diphosphate kinase: GYMC61_0471.
  ITP => IMP. ITP + H2O <=> IMP + Diphosphate (R00720, EC 3.6.1.66). Catalysed by XTP/dITP diphosphohydrolase: GYMC61_0851.
  ADP-ribose => D-Ribose 5-phosphate. ADP-ribose + H2O <=> AMP + D-Ribose 5-phosphate (R01054, EC 3.6.1.13, 3.6.1.-). Catalysed by ADP-ribose diphosphatase: GYMC61_0362.
  alpha-D-Ribose 1-phosphate <=> D-Ribose 5-phosphate (R01057, EC 5.4.2.2, 5.4.2.7). Catalysed by phosphoglucomutase: GYMC61_1388; phosphopentomutase: GYMC61_0368; phosphomannomutase / phosphoglucomutase: GYMC61_1242.
  XTP => Xanthosine 5'-phosphate. XTP + H2O <=> Xanthosine 5'-phosphate + Diphosphate (R02720, EC 3.6.1.66). Catalysed by XTP/dITP diphosphohydrolase: GYMC61_0851.
  dIDP <=> dITP. ATP + dIDP <=> ADP + dITP (R03530, EC 2.7.4.6). Catalysed by nucleoside-diphosphate kinase: GYMC61_0471.
  dITP => 2'-Deoxyinosine 5'-phosphate. dITP + H2O <=> 2'-Deoxyinosine 5'-phosphate + Diphosphate (R03531, EC 3.6.1.66). Catalysed by XTP/dITP diphosphohydrolase: GYMC61_0851.
  2',3'-Cyclic AMP => 3'-AMP. 2',3'-Cyclic AMP + H2O <=> 3'-AMP (R03537, EC 3.1.4.16). Catalysed by 2',3'-cyclic-nucleotide 2'-phosphodiesterase / 3'-nucleotidase: GYMC61_3274; 2',3'-cyclic-nucleotide 2'-phosphodiesterase: GYMC61_2087.
  3'-AMP => Adenosine. 3'-AMP + H2O <=> Adenosine + Orthophosphate (R01562, EC 3.1.3.6). Catalysed by 2',3'-cyclic-nucleotide 2'-phosphodiesterase / 3'-nucleotidase: GYMC61_3274.
  2',3'-Cyclic GMP => Guanosine 3'-phosphate. 2',3'-Cyclic GMP + H2O <=> Guanosine 3'-phosphate (R05135, EC 3.1.4.16). Catalysed by 2',3'-cyclic-nucleotide 2'-phosphodiesterase / 3'-nucleotidase: GYMC61_3274; 2',3'-cyclic-nucleotide 2'-phosphodiesterase: GYMC61_2087.
  Guanosine 3'-phosphate => Guanosine. Guanosine 3'-phosphate + H2O <=> Guanosine + Orthophosphate (R02148, EC 3.1.3.6). Catalysed by 2',3'-cyclic-nucleotide 2'-phosphodiesterase / 3'-nucleotidase: GYMC61_3274.
  Sulfate => Adenylyl sulfate. ATP + Sulfate <=> Diphosphate + Adenylyl sulfate (R00529, EC 2.7.7.4). Catalysed by sulfate adenylyltransferase: GYMC61_1292.
  Adenylyl sulfate => 3'-Phosphoadenylyl sulfate. ATP + Adenylyl sulfate <=> ADP + 3'-Phosphoadenylyl sulfate (R00509, EC 2.7.1.25). Catalysed by adenylylsulfate kinase: GYMC61_1291.

[Modules complete in this genome]
  De novo purine biosynthesis, PRPP + glutamine => IMP (M00048)
  Adenine ribonucleotide biosynthesis, IMP => ADP,ATP (M00049)
  Guanine ribonucleotide biosynthesis, IMP => GDP,GTP (M00050)
  Deoxyribonucleotide biosynthesis, ADP/GDP/CDP/UDP => dATP/dGTP/dCTP/dUTP (M00053)
  PRPP biosynthesis, ribose-5P => PRPP (M00005)
